Monobactam biosynthesis - Desulfitobacterium hafniense Y51
KEGG pathway dsy00261
Organism: Desulfitobacterium hafniense Y51 (Prokaryotes > Bacteria > Clostridia > Desulfitobacterium)
Derived from the reference map by orthology, which does not show that the pathway is active here.
Class: Metabolism > Biosynthesis of other secondary metabolites

[Reactions]
  L-Aspartate => 4-Phospho-L-aspartate. ATP + L-Aspartate <=> ADP + 4-Phospho-L-aspartate (R00480, EC 2.7.2.4). Catalysed by aspartate kinase: DSY2077, DSY2499.
  Sulfate => Adenylyl sulfate. ATP + Sulfate <=> Diphosphate + Adenylyl sulfate (R00529, EC 2.7.7.4). Catalysed by bifunctional enzyme CysN/CysC: cysN (DSY2951); sulfate adenylyltransferase subunit 2: cysD (DSY2952).
  Pyruvate + L-Aspartate 4-semialdehyde => (2S,4S)-4-Hydroxy-2,3,4,5-tetrahydrodipicolinate. L-Aspartate 4-semialdehyde + Pyruvate <=> (2S,4S)-4-Hydroxy-2,3,4,5-tetrahydrodipicolinate + H2O (R10147, EC 4.3.3.7). Catalysed by 4-hydroxy-tetrahydrodipicolinate synthase: DSY2498.
  (2S,4S)-4-Hydroxy-2,3,4,5-tetrahydrodipicolinate => 2,3,4,5-Tetrahydrodipicolinate. 2,3,4,5-Tetrahydrodipicolinate + NAD+ + H2O <=> (2S,4S)-4-Hydroxy-2,3,4,5-tetrahydrodipicolinate + NADH + H+ (R04198, EC 1.17.1.8). Catalysed by 4-hydroxy-tetrahydrodipicolinate reductase: DSY2503.
  (2S,4S)-4-Hydroxy-2,3,4,5-tetrahydrodipicolinate => 2,3,4,5-Tetrahydrodipicolinate. 2,3,4,5-Tetrahydrodipicolinate + NADP+ + H2O <=> (2S,4S)-4-Hydroxy-2,3,4,5-tetrahydrodipicolinate + NADPH + H+ (R04199, EC 1.17.1.8). Catalysed by 4-hydroxy-tetrahydrodipicolinate reductase: DSY2503.

[Other genes on the map]
  DSY2500: hypothetical protein [K00133; EC 1.2.1.11]
